One subsystem of AGORA 1.03 Capnocytophaga ochracea DSM 7271, a genome-scale metabolic model of Capnocytophaga ochracea DSM 7271: 91 reactions and 19 genes.

1. 2-Demethylmenaquinone 8 uptake via ABC transporter
   2-Demethylmenaquinone 8 [extracellular space] + ATP [cytosol] + Water [cytosol] → 2-Demethylmenaquinone 8 [cytosol] + ADP [cytosol] + proton [cytosol] + hydrogenphosphate [cytosol]

2. 2-Oxobutanoate transport via proton symport, reversible
   2-Oxobutanoate [extracellular space] + proton [extracellular space] ⇌ 2-Oxobutanoate [cytosol] + proton [cytosol]

3. 4-aminobenzoic acid transport via proton symport
   4-Aminobenzoate [extracellular space] + proton [extracellular space] → 4-Aminobenzoate [cytosol] + proton [cytosol]

4. 4-Hydroxybenzoate transport via proton symport
   4-hydroxybenzoate [extracellular space] + proton [extracellular space] ⇌ 4-hydroxybenzoate [cytosol] + proton [cytosol]

5. Acetaldehyde Reversible Transport
   acetaldehyde [extracellular space] ⇌ acetaldehyde [cytosol]

6. Acetate Reversible Transport via Proton Symport
   acetate [extracellular space] + proton [extracellular space] ⇌ acetate [cytosol] + proton [cytosol]

7. adenine transport in via proton symport, reversible
   Adenine [extracellular space] + proton [extracellular space] ⇌ Adenine [cytosol] + proton [cytosol]

8. Adenosine Transport Cnt3
   Adenosine [extracellular space] + proton [extracellular space] ⇌ Adenosine [cytosol] + proton [cytosol]
   Genes: g.1959.peg.16

9. L arginine transport in via proton symport
   L-argininium(1+) [extracellular space] + proton [extracellular space] → L-argininium(1+) [cytosol] + proton [cytosol]

10. Y+Lat2 Utilized Transport
   L-argininium(1+) [extracellular space] + Ornithine [cytosol] ⇌ L-argininium(1+) [cytosol] + Ornithine [extracellular space]
   Genes: g.1959.peg.231

11. L-asparagine reversible transport via proton symport
   L-asparagine [extracellular space] + proton [extracellular space] ⇌ L-asparagine [cytosol] + proton [cytosol]

12. Calcium transport via proton antiport, irreversible
   calcium(2+) [extracellular space] + proton [cytosol] → calcium(2+) [cytosol] + proton [extracellular space]
   Genes: unknown gene

13. CO2 Transporter via Diffusion
   carbon dioxide [extracellular space] ⇌ carbon dioxide [cytosol]
   Genes: unknown gene

14. cobalt transport in/out via permease (no H+)
   Co2+ [cytosol] ⇌ Co2+ [extracellular space]
   Genes: g.1959.peg.1725

15. cytosine transport inout via proton symporter
   cytosine [extracellular space] + proton [extracellular space] ⇌ cytosine [cytosol] + proton [cytosol]

16. L-cysteine reversible transport via proton symport
   L-cysteine [extracellular space] + proton [extracellular space] ⇌ L-cysteine [cytosol] + proton [cytosol]

17. Cytidine Transport in via Proton Symport, Reversible
   Cytidine [extracellular space] + proton [extracellular space] ⇌ Cytidine [cytosol] + proton [cytosol]
   Genes: g.1959.peg.16

18. Copper transport via ABC system, EC 3.6.3.4
   ATP [cytosol] + Cu2+ [extracellular space] + Water [cytosol] → ADP [cytosol] + Cu2+ [cytosol] + proton [cytosol] + hydrogenphosphate [cytosol]
   Genes: unknown gene

19. deoxyadenosine transport in via proton symport reversible
   2-deoxyadenosine [extracellular space] + proton [extracellular space] ⇌ 2-deoxyadenosine [cytosol] + proton [cytosol]
   Genes: g.1959.peg.16 and unknown gene

20. M-diaminopimelic acid ABC transport
   meso-2,6-Diaminoheptanedioate [extracellular space] + ATP [cytosol] + Water [cytosol] → meso-2,6-Diaminoheptanedioate [cytosol] + ADP [cytosol] + proton [cytosol] + hydrogenphosphate [cytosol]
   Genes: unknown gene

21. deoxycytidine transport in via proton symport reversible
   Deoxycytidine [extracellular space] + proton [extracellular space] ⇌ Deoxycytidine [cytosol] + proton [cytosol]
   Genes: g.1959.peg.16

22. deoxyguanosine transport in via proton symport
   Deoxyguanosine [extracellular space] + proton [extracellular space] → Deoxyguanosine [cytosol] + proton [cytosol]
   Genes: g.1959.peg.16

23. deoxyinosine transport in via proton symport
   Deoxyinosine [extracellular space] + proton [extracellular space] → Deoxyinosine [cytosol] + proton [cytosol]
   Genes: g.1959.peg.16

24. deoxyuridine transport in via proton symport
   Deoxyuridine [extracellular space] + proton [extracellular space] → Deoxyuridine [cytosol] + proton [cytosol]
   Genes: g.1959.peg.16

25. D-Lactate Transport via Proton Symport
   proton [extracellular space] + (R)-lactate [extracellular space] ⇌ proton [cytosol] + (R)-lactate [cytosol]

26. iron (II) transport via ABC system
   ATP [cytosol] + Fe2+ [extracellular space] + Water [cytosol] → ADP [cytosol] + Fe2+ [cytosol] + proton [cytosol] + hydrogenphosphate [cytosol]
   Genes: g.1959.peg.1757 or g.1959.peg.405

27. Fe2 NAD oxidoreductase
   2 Fe2+ + proton + Nicotinamide adenine dinucleotide ⇌ 2 Fe3+ + Nicotinamide adenine dinucleotide - reduced  (cytosol)
   Genes: g.1959.peg.1893

28. iron (III) transport via ABC system, EC 3.6.3.30
   ATP [cytosol] + Fe3+ [extracellular space] + Water [cytosol] → ADP [cytosol] + Fe3+ [cytosol] + proton [cytosol] + hydrogenphosphate [cytosol]
   Genes: unknown gene

29. Glycoaldehydye reversible transport
   glycolaldehyde [extracellular space] ⇌ glycolaldehyde [cytosol]

30. D-glucose transport via ABC system, EC 3.6.3.17
   ATP [cytosol] + D-glucose [extracellular space] + Water [cytosol] → ADP [cytosol] + D-glucose [cytosol] + proton [cytosol] + hydrogenphosphate [cytosol]

31. L-glutamine reversible transport via proton symport
   L-glutamine [extracellular space] + proton [extracellular space] ⇌ L-glutamine [cytosol] + proton [cytosol]

32. Na+/glutamate symport (reversible)
   L-glutamate(1-) [extracellular space] + Sodium [extracellular space] ⇌ L-glutamate(1-) [cytosol] + Sodium [cytosol]
   Genes: g.1959.peg.1153

33. Glycerol Transport via Channel
   Glycerol [cytosol] ⇌ Glycerol [extracellular space]

34. Glycine Reversible Transport via Proton Symport
   Glycine [extracellular space] + proton [extracellular space] ⇌ Glycine [cytosol] + proton [cytosol]

35. glutathione transport
   Reduced glutathione [extracellular space] → Reduced glutathione [cytosol]

36. Transport of Guanine
   Guanine [extracellular space] ⇌ Guanine [cytosol]

37. guanine transport in via proton symport
   Guanine [extracellular space] + proton [extracellular space] → Guanine [cytosol] + proton [cytosol]

38. H2O Transport via Diffusion
   Water [extracellular space] ⇌ Water [cytosol]
   Genes: unknown gene

39. Heme transport via ABC system, EC 3.6.3.41
   ATP [cytosol] + Water [cytosol] + Protoheme [extracellular space] → ADP [cytosol] + proton [cytosol] + Protoheme [cytosol] + hydrogenphosphate [cytosol]
   Genes: unknown gene

40. L-histidine transport via ABC system, EC 3.6.3.21
   ATP [cytosol] + Water [cytosol] + L-histidine [extracellular space] → ADP [cytosol] + proton [cytosol] + L-histidine [cytosol] + hydrogenphosphate [cytosol]
   Genes: unknown gene

41. L-isoleucine reversible transport via proton symport
   proton [extracellular space] + L-isoleucine [extracellular space] ⇌ proton [cytosol] + L-isoleucine [cytosol]
   Genes: g.1959.peg.2008 or g.1959.peg.407

42. Inosine Transport in via Proton Symport, Reversible
   proton [extracellular space] + Inosine [extracellular space] ⇌ proton [cytosol] + Inosine [cytosol]
   Genes: g.1959.peg.16

43. Inulin import through ABC transport system
   ATP [cytosol] + Water [cytosol] + Chicory inulin, 30 monosaccharide units (29 fru, 1 glc) on average [extracellular space] → ADP [cytosol] + proton [cytosol] + Chicory inulin, 30 monosaccharide units (29 fru, 1 glc) on average [cytosol] + hydrogenphosphate [cytosol]

44. Isocaproate transport via proton symport
   proton [extracellular space] + Isocaproate [extracellular space] ⇌ proton [cytosol] + Isocaproate [cytosol]

45. Isovalerate transport via proton symport
   proton [extracellular space] + Isovalerate, 3-Methylbutanoate [extracellular space] ⇌ proton [cytosol] + Isovalerate, 3-Methylbutanoate [cytosol]

46. lactose transport via ABC system (import)
   ATP [cytosol] + Water [cytosol] + Lactose [extracellular space] → ADP [cytosol] + proton [cytosol] + Lactose [cytosol] + hydrogenphosphate [cytosol]

47. L-leucine reversible transport via proton symport
   proton [extracellular space] + L-leucine [extracellular space] ⇌ proton [cytosol] + L-leucine [cytosol]
   Genes: g.1959.peg.407 or g.1959.peg.2008

48. L-lysine reversible transport via proton symport
   proton [extracellular space] + L-lysinium(1+) [extracellular space] ⇌ proton [cytosol] + L-lysinium(1+) [cytosol]

49. L-Lactate Reversible Transport via Proton Symport
   proton [extracellular space] + (S)-lactate [extracellular space] ⇌ proton [cytosol] + (S)-lactate [cytosol]
   Genes: g.1959.peg.1477

50. maltose transport via ABC system, EC 3.6.3.19
   ATP [cytosol] + Water [cytosol] + Maltose [extracellular space] → ADP [cytosol] + proton [cytosol] + Maltose [cytosol] + hydrogenphosphate [cytosol]

51. L-methionine-S-oxide reductase, reversible
   L-Methionine Sulfoxide + Reduced thioredoxin ⇌ Water + L-methionine + Oxidized thioredoxin  (cytosol)
   Genes: g.1959.peg.773

52. L-methionine reversible transport via proton symport
   proton [extracellular space] + L-methionine [extracellular space] ⇌ proton [cytosol] + L-methionine [cytosol]

53. manganese transport in via proton symport
   proton [extracellular space] + Mn2+ [extracellular space] → proton [cytosol] + Mn2+ [cytosol]
   Genes: unknown gene

54. Nicotinic acid transport by proton symport reversible
   proton [cytosol] + Nicotinate [cytosol] ⇌ proton [extracellular space] + Nicotinate [extracellular space]

55. Sodium Proton Antiporter (H:Na Is 1:1)
   proton [extracellular space] + Sodium [cytosol] ⇌ proton [cytosol] + Sodium [extracellular space]
   Genes: g.1959.peg.802 or (unknown gene and g.1959.peg.802)

56. Transport of Ammonium ion
   Ammonium [extracellular space] ⇌ Ammonium [cytosol]

57. NMN permease
   NMN [extracellular space] → NMN [cytosol]
   Genes: g.1959.peg.318

58. O2 Transport (Diffusion)
   O2 [extracellular space] ⇌ O2 [cytosol]
   Genes: unknown gene

59. Octadecanoate transport via proton symport
   proton [extracellular space] + octadecanoate (n-C18:0) [extracellular space] → proton [cytosol] + octadecanoate (n-C18:0) [cytosol]
   Genes: unknown gene

60. Fatty Acid Transport via Diffusion
   octadecenoate (n-C18:1) [extracellular space] ⇌ octadecenoate (n-C18:1) [cytosol]

61. L-phenylalanine reversible transport via proton symport
   proton [extracellular space] + L-phenylalanine [extracellular space] ⇌ proton [cytosol] + L-phenylalanine [cytosol]

62. phosphate transport via ABC system, EC 3.6.3.27
   ATP [cytosol] + Water [cytosol] + hydrogenphosphate [extracellular space] → ADP [cytosol] + proton [cytosol] + 2 hydrogenphosphate [cytosol]

63. Transport of Orthophosphate
   proton [extracellular space] + hydrogenphosphate [extracellular space] ⇌ proton [cytosol] + hydrogenphosphate [cytosol]
   Genes: g.1959.peg.140

64. PIt7ir
   3 Sodium [extracellular space] + hydrogenphosphate [extracellular space] → 3 Sodium [cytosol] + hydrogenphosphate [cytosol]
   Genes: g.1959.peg.1596

65. Pantothenate transport via ECF transporter
   ATP [cytosol] + Water [cytosol] + (R)-Pantothenate [extracellular space] → ADP [cytosol] + proton [cytosol] + hydrogenphosphate [cytosol] + (R)-Pantothenate [cytosol]

66. propionate transporter, irreversible
   propionate [cytosol] → propionate [extracellular space]

67. Diphosphate export via proton symport
   proton [cytosol] + Diphosphate [cytosol] → proton [extracellular space] + Diphosphate [extracellular space]
   Genes: g.1959.peg.140

68. L-Proline Reversible Transport via Proton Symport
   proton [extracellular space] + L-proline [extracellular space] ⇌ proton [cytosol] + L-proline [cytosol]

69. Ubiquinone-8 uptake via ABC transporter
   ATP [cytosol] + Water [cytosol] + Ubiquinone-8 [extracellular space] → ADP [cytosol] + proton [cytosol] + hydrogenphosphate [cytosol] + Ubiquinone-8 [cytosol]

70. raffinose transport via ABC system (import)
   ATP [cytosol] + Water [cytosol] + Raffinose [extracellular space] → ADP [cytosol] + proton [cytosol] + hydrogenphosphate [cytosol] + Raffinose [cytosol]

71. L-serine reversible transport via proton symport
   proton [extracellular space] + L-serine [extracellular space] ⇌ proton [cytosol] + L-serine [cytosol]

72. Siroheme transport via ABC system
   ATP [cytosol] + Water [cytosol] + Siroheme [extracellular space] → ADP [cytosol] + proton [cytosol] + hydrogenphosphate [cytosol] + Siroheme [cytosol]

73. sulfate transport in via proton symport
   proton [extracellular space] + sulfate [extracellular space] ⇌ proton [cytosol] + sulfate [cytosol]

74. spermidine transport via ABC system, EC 3.6.3.31
   ATP [cytosol] + Water [cytosol] + Spermidine [extracellular space] → ADP [cytosol] + proton [cytosol] + hydrogenphosphate [cytosol] + Spermidine [cytosol]
   Genes: unknown gene

75. succinate transport via proton symport
   proton [extracellular space] + Succinate [extracellular space] ⇌ proton [cytosol] + Succinate [cytosol]

76. sucrose transport in via proton symport
   proton [extracellular space] + Sucrose [extracellular space] → proton [cytosol] + Sucrose [cytosol]

77. Thymidine Transport in via Proton Symport Reversible
   proton [extracellular space] + Thymidine [extracellular space] ⇌ proton [cytosol] + Thymidine [cytosol]
   Genes: g.1959.peg.16

78. thiamine transport via ABC system
   ATP [cytosol] + Water [cytosol] + Thiamin [extracellular space] → ADP [cytosol] + proton [cytosol] + hydrogenphosphate [cytosol] + Thiamin [cytosol]

79. L-tryptophan reversible transport via proton symport
   proton [extracellular space] + L-tryptophan [extracellular space] ⇌ proton [cytosol] + L-tryptophan [cytosol]
   Genes: unknown gene

80. Tetradecanoate transport via proton symport
   proton [extracellular space] + tetradecanoate (n-C14:0) [extracellular space] → proton [cytosol] + tetradecanoate (n-C14:0) [cytosol]
   Genes: unknown gene

81. L-tyrosine reversible transport via proton symport
   proton [extracellular space] + L-tyrosine [extracellular space] ⇌ proton [cytosol] + L-tyrosine [cytosol]

82. uracil transport in via proton symport
   proton [extracellular space] + uracil [extracellular space] → proton [cytosol] + uracil [cytosol]

83. Uridine Transport in via Proton Symport Reversible
   proton [extracellular space] + Uridine [extracellular space] ⇌ proton [cytosol] + Uridine [cytosol]
   Genes: g.1959.peg.16

84. L-valine reversible transport via proton symport
   proton [extracellular space] + L-valine [extracellular space] ⇌ proton [cytosol] + L-valine [cytosol]
   Genes: g.1959.peg.2008 or g.1959.peg.407

85. Major Facilitator(MFS) TCDB:2.A.1.14.6
   Chloride [extracellular space] ⇌ Chloride [cytosol]
   Genes: unknown gene

86. cadmium transport out via antiport, reversible
   Cadmium [cytosol] + proton [extracellular space] + potassium [extracellular space] ⇌ Cadmium [extracellular space] + proton [cytosol] + potassium [cytosol]
   Genes: g.1959.peg.2040

87. potassium transport via uniport reversible (facilitated diffusion)
   potassium [extracellular space] ⇌ potassium [cytosol]
   Genes: g.1959.peg.128

88. potassium proton antiporter irreversible
   proton [extracellular space] + potassium [cytosol] → proton [cytosol] + potassium [extracellular space]
   Genes: g.1959.peg.264 or g.1959.peg.149

89. Zinc transport out via antiport
   proton [extracellular space] + potassium [extracellular space] + Zinc [cytosol] ⇌ proton [cytosol] + potassium [cytosol] + Zinc [extracellular space]
   Genes: g.1959.peg.2040

90. magnesium transport via ABC system, EC 3.6.3.2
   ATP [cytosol] + Water [cytosol] + magnesium [extracellular space] → ADP [cytosol] + proton [cytosol] + magnesium [cytosol] + hydrogenphosphate [cytosol]
   Genes: unknown gene

91. magnesium transport in/out via permease (no H+)
   magnesium [cytosol] ⇌ magnesium [extracellular space]
   Genes: g.1959.peg.1725

Genes: g.1959.peg.16, g.1959.peg.2040, g.1959.peg.1725, g.1959.peg.1893, g.1959.peg.1757, g.1959.peg.405, g.1959.peg.1153, g.1959.peg.2008, g.1959.peg.407, g.1959.peg.128, g.1959.peg.264, g.1959.peg.149, g.1959.peg.1477, g.1959.peg.773, g.1959.peg.802, g.1959.peg.318, g.1959.peg.140, g.1959.peg.1596, g.1959.peg.231

Subsystem: Transport, extracellular